Organism: Saccharomyces cerevisiae S288C
Source: YMDB

Reactions of these enzymes among the pathway's metabolites
1. PA(14:1(11Z)/16:1(9Z)) + Hydrogen Ion + Cytidine triphosphate => Pyrophosphate + CDP-DG(14:1(11Z)/16:1(9Z)); enzyme: Phosphatidate cytidylyltransferase (CDS1), Phosphatidate cytidylyltransferase, mitochondrial (TAM41)
2. CDP-DG(14:1(11Z)/16:1(9Z)) + Glycerol 3-phosphate => PGP(14:1(11Z)/16:1(9Z)) + Hydrogen Ion + Cytidine monophosphate; enzyme: CDP-diacylglycerol--glycerol-3-phosphate 3-phosphatidyltransferase (PGS1)
3. PGP(14:1(11Z)/16:1(9Z)) + Water => Phosphate + PG(14:1(11Z)/16:1(9Z)); enzyme: Phosphatidylglycerophosphatase GEP4, mitochondrial (GEP4)
4. PG(14:1(11Z)/16:1(9Z)) + CDP-DG(16:0/16:0) => Cytidine monophosphate + Hydrogen Ion + CL(14:1(11Z)/16:1(9Z)/20:1(13Z)/22:1(11Z)); enzyme: Cardiolipin synthase (CRD1)
5. CL(14:1(11Z)/16:1(9Z)/20:1(13Z)/22:1(11Z)) => 1-MLCL(0:0/16:0/16:0/16:0); enzyme: Cld1p (N1P9W4)
6. 2-MLCL(16:0/16:0/16:0/0:0) => CL(14:1(11Z)/16:1(9Z)/20:1(13Z)/22:1(11Z)); enzyme: Taz1p (N1NWI7)

Proteins
Probable 1-acyl-sn-glycerol-3-phosphate acyltransferase (SLC1, YDL052C, P33333); Glycerol-3-phosphate O-acyltransferase 1 (GPT1, YBL011W, P32784); Glycerol-3-phosphate O-acyltransferase 2 (GPT2, YKR067W, P36148); Lysophospholipid acyltransferase (ALE1, YOR175C, Q08548); CDP-diacylglycerol--glycerol-3-phosphate 3-phosphatidyltransferase (PGS1, YCL004W, P25578); Phosphatidate cytidylyltransferase (CDS1, YBR029C, P38221); Cardiolipin synthase (CRD1, YDL142C, Q07560); Lipase 5 (TGL5, YOR081C, Q12043); Lipase 4 (TGL4, YKR089C, P36165); Phosphatidylglycerophosphatase GEP4, mitochondrial (GEP4, YHR100C, P38812); Taz1p (N1NWI7); Cld1p (N1P9W4); Mitochondrial distribution and morphology protein 35 (MDM35, YKL053C-A, O60200); Mitochondrial distribution and morphology protein 10 (MDM10, YAL010C, P18409); Maintenance of mitochondrial morphology protein 1 (MMM1, YLL006W, P41800); Mitochondrial distribution and morphology protein 34 (MDM34, YGL219C, P53083); Phosphatidate cytidylyltransferase, mitochondrial (TAM41, YGR046W, P53230); Protein UPS1, mitochondrial (UPS1, YLR193C, Q05776); Lysophosphatidic acid:oleoyl-CoA acyltransferase 1 (LOA1, YPR139C, Q06508); Mitochondrial distribution and morphology protein 12 (MDM12, YOL009C, Q92328)

Metabolites
Coenzyme A; Glycerol 3-phosphate; Pyrophosphate; LPA(16:0/0:0); Cytidine triphosphate; Palmityl-CoA; Dihydroxyacetone phosphate; Cytidine monophosphate; NADPH; NADP; hexadec-2-enoyl-CoA; palmitoyl-CoA; hydron; water; phosphate; PA(16:0/16:1(9Z)); CL(14:1(11Z)/16:1(9Z)/20:1(13Z)/22:1(11Z)); 1-MLCL(0:0/16:0/16:0/16:0); 2-MLCL(16:0/16:0/16:0/0:0); CDP-DG(14:1(11Z)/16:1(9Z)); CDP-DG(16:0/16:0); PA(14:1(11Z)/16:1(9Z)); PGP(14:1(11Z)/16:1(9Z)); PG(14:1(11Z)/16:1(9Z)); Glycerone phosphate

Pathway: Cardiolipin Biosynthesis CL(14:1(11Z)/16:1(9Z)/20:1(13Z)/22:1(11Z)) (PW010233)